One subsystem of SRR9275130.asm1 (Gibbons-Lab/2021_microbiome_course_data), a genome-scale metabolic model of an organism or community that the file does not name: 3 reactions and 4 genes.
The model file names no subsystems; reactions are grouped by the subsystem or pathway that their identifiers have in BiGG, VMH, KEGG or MetaCyc, so a group may be only a fragment of its pathway.

reaction | equation | compartment | EC | gene rule | PMID
Dihydrofolate reductase (NAD+) | 7,8-Dihydrofolate + H+ + NADH → NAD+ + 5,6,7,8-Tetrahydrofolate | cytosol | 1.5.1.3 | k141_57_30 | -
Glycine cleavage complex | S Aminomethyldihydrolipoylprotein CH6NS2X + 5,6,7,8-Tetrahydrofolate → Dihydrolipolprotein H2S2X + 5,10-Methylenetetrahydrofolate + Ammonium | cytosol | 2.1.2.10 | k141_41_10 or (k141_152_9 and k141_41_10) | -
FGFT_1 | N1-(5-Phospho-D-ribosyl)glycinamide + H2O + 5,10-Methenyltetrahydrofolate → N2-Formyl-N1-(5-phospho-D-ribosyl)glycinamide + 2 H+ + 5,6,7,8-Tetrahydrofolate | cytosol | - | k141_34_82 | -

Genes: k141_57_30, k141_34_82, k141_41_10, k141_152_9

Subsystem: One carbon pool by folate